# Carbapenem biosynthesis - Streptococcus dysgalactiae subsp. equisimilis GGS_124
KEGG pathway sds00332
Organism: Streptococcus dysgalactiae subsp. equisimilis GGS_124 (Prokaryotes > Bacteria > Bacilli > Streptococcus)
Derived from the reference map by orthology, which does not show that the pathway is active here.
Class: Metabolism > Biosynthesis of other secondary metabolites

Carbapenems are broad-spectrum beta-lactam antibiotics, which are often considered as the antibiotics of last resort. A naturally occurring carbapenem, thienamycin, was first discovered in Streptomyces cattleya. This diagram shows how a simple carbapenem, carbapenem-3-carboxylate, is synthesized from malonyl-CoA and pyrroline-5-carboxylate. For structurally complex carbapenems, such as thienamycin, olivanic acid, epi-thienamycin and carbapenems of the OA-6129 group, uncertainty remains about the mechanism and timing for the inversion of the C-5 carbapenam bridgehead, the desaturation of the C-2/C-3 bond and the attachment of the C-2 and C-6 side chains.

Reactions:
L-Glutamate => L-Glutamyl 5-phosphate. ATP + L-Glutamate <=> ADP + L-Glutamyl 5-phosphate (R00239, EC 2.7.2.11). Catalysed by glutamate 5-kinase: SDEG_1731.
L-Glutamyl 5-phosphate => L-Glutamate 5-semialdehyde. L-Glutamate 5-semialdehyde + Orthophosphate + NADP+ <=> L-Glutamyl 5-phosphate + NADPH + H+ (R03313, EC 1.2.1.41). Catalysed by glutamate-5-semialdehyde dehydrogenase: proA (SDEG_1730).
